Biosynthesis of secondary metabolites - Campylobacter jejuni subsp. jejuni 00-6200 (part 1 of 2)
KEGG pathway cjw01110
Organism: Campylobacter jejuni subsp. jejuni 00-6200 (Prokaryotes > Bacteria > Campylobacterota > Campylobacter)
The steps and any description are KEGG's general ones. This genome's genes are matched to them by orthology.
Class: Pathway map

## Valine/isoleucine biosynthesis, pyruvate => valine / 2-oxobutanoate => isoleucine (module M00019, complete in this genome)
(1) Pyruvate <=> (S)-2-Acetolactate. (S)-2-Acetolactate + CO2 <=> 2 Pyruvate (R00226, EC 2.2.1.6). Catalysed by acetolactate synthase I/II/III large subunit: PJ18_02870; acetolactate synthase I/III small subunit: PJ18_02875.
(2) (S)-2-Acetolactate <=> 3-Hydroxy-3-methyl-2-oxobutanoic acid (R05071, EC 1.1.1.86). Catalysed by ketol-acid reductoisomerase: PJ18_03150.
(3) 3-Hydroxy-3-methyl-2-oxobutanoic acid <=> (R)-2,3-Dihydroxy-3-methylbutanoate. (R)-2,3-Dihydroxy-3-methylbutanoate + NADP+ <=> 3-Hydroxy-3-methyl-2-oxobutanoic acid + NADPH + H+ (R04440, EC 1.1.1.86). Catalysed by ketol-acid reductoisomerase: PJ18_03150.
  Alternative to steps 2-3: (S)-2-Acetolactate => (R)-2,3-Dihydroxy-3-methylbutanoate. (R)-2,3-Dihydroxy-3-methylbutanoate + NADP+ <=> (S)-2-Acetolactate + NADPH + H+ (R04439, EC 1.1.1.86). Catalysed by ketol-acid reductoisomerase: PJ18_03150.
(4) (R)-2,3-Dihydroxy-3-methylbutanoate <=> 3-Methyl-2-oxobutanoic acid. (R)-2,3-Dihydroxy-3-methylbutanoate <=> 3-Methyl-2-oxobutanoic acid + H2O (R04441, EC 4.2.1.9). Catalysed by dihydroxy-acid dehydratase: PJ18_00060.
(5) 3-Methyl-2-oxobutanoic acid <=> L-Valine. L-Valine + 2-Oxoglutarate <=> 3-Methyl-2-oxobutanoic acid + L-Glutamate (R01214, EC 2.6.1.42). Catalysed by branched-chain amino acid aminotransferase: PJ18_01295.
(6) New starting compound: 2-Oxobutanoate <=> (S)-2-Aceto-2-hydroxybutanoate. Pyruvate + 2-Oxobutanoate <=> (S)-2-Aceto-2-hydroxybutanoate + CO2 (R08648, EC 2.2.1.6). Catalysed by acetolactate synthase I/II/III large subunit: PJ18_02870; acetolactate synthase I/III small subunit: PJ18_02875.
(7) (S)-2-Aceto-2-hydroxybutanoate <=> (R)-3-Hydroxy-3-methyl-2-oxopentanoate (R05069, EC 1.1.1.86). Catalysed by ketol-acid reductoisomerase: PJ18_03150.
(8) (R)-3-Hydroxy-3-methyl-2-oxopentanoate <=> (R)-2,3-Dihydroxy-3-methylpentanoate. (R)-2,3-Dihydroxy-3-methylpentanoate + NADP+ <=> (R)-3-Hydroxy-3-methyl-2-oxopentanoate + NADPH + H+ (R05068, EC 1.1.1.86). Catalysed by ketol-acid reductoisomerase: PJ18_03150.
(9) (R)-2,3-Dihydroxy-3-methylpentanoate <=> (S)-3-Methyl-2-oxopentanoic acid. (R)-2,3-Dihydroxy-3-methylpentanoate <=> (S)-3-Methyl-2-oxopentanoic acid + H2O (R05070, EC 4.2.1.9). Catalysed by dihydroxy-acid dehydratase: PJ18_00060.
(10) (S)-3-Methyl-2-oxopentanoic acid <=> L-Isoleucine. L-Isoleucine + 2-Oxoglutarate <=> (S)-3-Methyl-2-oxopentanoic acid + L-Glutamate (R02199, EC 2.6.1.42). Catalysed by branched-chain amino acid aminotransferase: PJ18_01295.

## Histidine biosynthesis, PRPP => histidine (module M00026, complete in this genome)
(1) 5-Phospho-alpha-D-ribose 1-diphosphate <=> 1-(5-Phospho-D-ribosyl)-ATP. 1-(5-Phospho-D-ribosyl)-ATP + Diphosphate <=> ATP + 5-Phospho-alpha-D-ribose 1-diphosphate (R01071, EC 2.4.2.17). Catalysed by ATP phosphoribosyltransferase: hisG (PJ18_08070).
(2) 1-(5-Phospho-D-ribosyl)-ATP <=> Phosphoribosyl-AMP. 1-(5-Phospho-D-ribosyl)-ATP + H2O <=> Phosphoribosyl-AMP + Diphosphate (R04035, EC 3.6.1.31). Catalysed by phosphoribosyl-AMP cyclohydrolase / phosphoribosyl-ATP pyrophosphohydrolase: PJ18_08105.
(3) Phosphoribosyl-AMP <=> 5-(5-Phospho-D-ribosylaminoformimino)-1-(5-phosphoribosyl)-imidazole-4-carboxamide. Phosphoribosyl-AMP + H2O <=> 5-(5-Phospho-D-ribosylaminoformimino)-1-(5-phosphoribosyl)-imidazole-4-carboxamide (R04037, EC 3.5.4.19). Catalysed by phosphoribosyl-AMP cyclohydrolase / phosphoribosyl-ATP pyrophosphohydrolase: PJ18_08105.
(4) 5-(5-Phospho-D-ribosylaminoformimino)-1-(5-phosphoribosyl)-imidazole-4-carboxamide <=> N-(5'-Phospho-D-1'-ribulosylformimino)-5-amino-1-(5''-phospho-D-ribosyl)-4-imidazolecarboxamide (R04640, EC 5.3.1.16). Catalysed by phosphoribosylformimino-5-aminoimidazole carboxamide ribotide isomerase: PJ18_08090.
(5) N-(5'-Phospho-D-1'-ribulosylformimino)-5-amino-1-(5''-phospho-D-ribosyl)-4-imidazolecarboxamide <=> D-erythro-1-(Imidazol-4-yl)glycerol 3-phosphate. N-(5'-Phospho-D-1'-ribulosylformimino)-5-amino-1-(5''-phospho-D-ribosyl)-4-imidazolecarboxamide + L-Glutamine <=> D-erythro-1-(Imidazol-4-yl)glycerol 3-phosphate + 1-(5'-Phosphoribosyl)-5-amino-4-imidazolecarboxamide + L-Glutamate (R04558, EC 4.3.2.10). Catalysed by imidazole glycerol-phosphate synthase subunit HisF: PJ18_06765, PJ18_08100; imidazole glycerol-phosphate synthase subunit HisH: hisH (PJ18_06770), PJ18_08085.
(6) D-erythro-1-(Imidazol-4-yl)glycerol 3-phosphate <=> 3-(Imidazol-4-yl)-2-oxopropyl phosphate. D-erythro-1-(Imidazol-4-yl)glycerol 3-phosphate <=> 3-(Imidazol-4-yl)-2-oxopropyl phosphate + H2O (R03457, EC 4.2.1.19). Catalysed by imidazoleglycerol-phosphate dehydratase / histidinol-phosphatase: PJ18_08080.
(7) 3-(Imidazol-4-yl)-2-oxopropyl phosphate <=> L-Histidinol phosphate. L-Histidinol phosphate + 2-Oxoglutarate <=> 3-(Imidazol-4-yl)-2-oxopropyl phosphate + L-Glutamate (R03243, EC 2.6.1.9). Catalysed by histidinol-phosphate aminotransferase: PJ18_01520.
(8) L-Histidinol phosphate <=> L-Histidinol. L-Histidinol phosphate + H2O <=> L-Histidinol + Orthophosphate (R03013, EC 3.1.3.15). Catalysed by imidazoleglycerol-phosphate dehydratase / histidinol-phosphatase: PJ18_08080.
(9) L-Histidinol <=> L-Histidinal. L-Histidinol + NAD+ <=> L-Histidinal + NADH + H+ (R03012, EC 1.1.1.23). Catalysed by histidinol dehydrogenase: hisD (PJ18_08075).
(10) L-Histidinal <=> L-Histidine. L-Histidinal + H2O + NAD+ <=> L-Histidine + NADH + H+ (R01163, EC 1.1.1.23). Catalysed by histidinol dehydrogenase: hisD.

## Heme biosynthesis, plants and bacteria, glutamate => heme (module M00121, complete in this genome)
(1) L-Glutamate <=> L-Glutamyl-tRNA(Glu). tRNA(Glu) + L-Glutamate + ATP <=> L-Glutamyl-tRNA(Glu) + Diphosphate + AMP (R05578, EC 6.1.1.17). Catalysed by glutamyl-tRNA synthetase: PJ18_04165, PJ18_06640.
(2) L-Glutamyl-tRNA(Glu) <=> (S)-4-Amino-5-oxopentanoate. L-Glutamyl-tRNA(Glu) + NADPH + H+ <=> (S)-4-Amino-5-oxopentanoate + tRNA(Glu) + NADP+ (R04109, EC 1.2.1.70). Catalysed by glutamyl-tRNA reductase: PJ18_02695.
(3) (S)-4-Amino-5-oxopentanoate <=> 5-Aminolevulinate. 5-Aminolevulinate <=> (S)-4-Amino-5-oxopentanoate (R02272, EC 5.4.3.8). Catalysed by glutamate-1-semialdehyde 2,1-aminomutase: PJ18_04205.
(4) 5-Aminolevulinate <=> Porphobilinogen. 2 5-Aminolevulinate <=> Porphobilinogen + 2 H2O (R00036, EC 4.2.1.24). Catalysed by porphobilinogen synthase: PJ18_04920.
(5) Porphobilinogen <=> Hydroxymethylbilane. 4 Porphobilinogen + H2O <=> Hydroxymethylbilane + 4 Ammonia (R00084, EC 2.5.1.61). Catalysed by hydroxymethylbilane synthase: hemC (PJ18_02710).
(6) Hydroxymethylbilane <=> Uroporphyrinogen III. Hydroxymethylbilane <=> Uroporphyrinogen III + H2O (R03165, EC 4.2.1.75). Catalysed by uroporphyrinogen-III synthase: PJ18_05355.
(7) Uroporphyrinogen III <=> Coproporphyrinogen III. Uroporphyrinogen III <=> Coproporphyrinogen III + 4 CO2 (R03197, EC 4.1.1.37). Catalysed by uroporphyrinogen decarboxylase: PJ18_06150.
(8) Coproporphyrinogen III <=> Protoporphyrinogen IX. Coproporphyrinogen III + 2 S-Adenosyl-L-methionine <=> Protoporphyrinogen IX + 2 CO2 + 2 L-Methionine + 2 5'-Deoxyadenosine (R06895, EC 1.3.98.3). Catalysed by oxygen-independent coproporphyrinogen III oxidase: PJ18_04905.
(9) Protoporphyrinogen IX => Protoporphyrin. Protoporphyrinogen IX + 3 Acceptor <=> Protoporphyrin + 3 Reduced acceptor (R12605, EC 1.3.99.-). Catalysed by protoporphyrinogen IX oxidase: PJ18_01755.
(10) Protoporphyrin <=> Heme. Protoporphyrin + Fe2+ <=> Heme + 2 H+ (R00310, EC 4.98.1.1). Catalysed by protoporphyrin/coproporphyrin ferrochelatase: PJ18_02505.

## Shikimate pathway, phosphoenolpyruvate + erythrose-4P => chorismate (module M00022, complete in this genome)
(1) Phosphoenolpyruvate + D-Erythrose 4-phosphate <=> 2-Dehydro-3-deoxy-D-arabino-heptonate 7-phosphate. Phosphoenolpyruvate + D-Erythrose 4-phosphate + H2O <=> 2-Dehydro-3-deoxy-D-arabino-heptonate 7-phosphate + Orthophosphate (R01826, EC 2.5.1.54). Catalysed by 3-deoxy-7-phosphoheptulonate synthase: PJ18_03540.
(2) 2-Dehydro-3-deoxy-D-arabino-heptonate 7-phosphate <=> 3-Dehydroquinate. 2-Dehydro-3-deoxy-D-arabino-heptonate 7-phosphate <=> 3-Dehydroquinate + Orthophosphate (R03083, EC 4.2.3.4). Catalysed by 3-dehydroquinate synthase: PJ18_04985.
(3) 3-Dehydroquinate <=> 3-Dehydroshikimate. 3-Dehydroquinate <=> 3-Dehydroshikimate + H2O (R03084, EC 4.2.1.10). Catalysed by 3-dehydroquinate dehydratase II: PJ18_00345.
(4) 3-Dehydroshikimate <=> Shikimate. Shikimate + NADP+ <=> 3-Dehydroshikimate + NADPH + H+ (R02413, EC 1.1.1.25). Catalysed by shikimate dehydrogenase: PJ18_01970.
(5) Shikimate <=> Shikimate 3-phosphate. ATP + Shikimate <=> ADP + Shikimate 3-phosphate (R02412, EC 2.7.1.71). Catalysed by shikimate kinase: PJ18_01880.
(6) Shikimate 3-phosphate <=> 5-O-(1-Carboxyvinyl)-3-phosphoshikimate. Phosphoenolpyruvate + Shikimate 3-phosphate <=> Orthophosphate + 5-O-(1-Carboxyvinyl)-3-phosphoshikimate (R03460, EC 2.5.1.19). Catalysed by 3-phosphoshikimate 1-carboxyvinyltransferase: PJ18_04395.
(7) 5-O-(1-Carboxyvinyl)-3-phosphoshikimate <=> Chorismate. 5-O-(1-Carboxyvinyl)-3-phosphoshikimate <=> Chorismate + Orthophosphate (R01714, EC 4.2.3.5). Catalysed by chorismate synthase: PJ18_08275.

## Tryptophan biosynthesis, chorismate => tryptophan (module M00023, complete in this genome)
(1) Chorismate <=> Anthranilate. Chorismate + Ammonia <=> Anthranilate + Pyruvate + H2O (R00985, EC 4.1.3.27). Catalysed by anthranilate synthase component I: PJ18_01675; anthranilate synthase/phosphoribosyltransferase: PJ18_01680. Alternatively: Chorismate + L-Glutamine <=> Anthranilate + Pyruvate + L-Glutamate (R00986, EC 4.1.3.27). Catalysed by anthranilate synthase component I: PJ18_01675; anthranilate synthase/phosphoribosyltransferase: PJ18_01680.
(2) Anthranilate <=> N-(5-Phospho-D-ribosyl)anthranilate. N-(5-Phospho-D-ribosyl)anthranilate + Diphosphate <=> Anthranilate + 5-Phospho-alpha-D-ribose 1-diphosphate (R01073, EC 2.4.2.18). Catalysed by anthranilate synthase/phosphoribosyltransferase: PJ18_01680.
(3) N-(5-Phospho-D-ribosyl)anthranilate <=> 1-(2-Carboxyphenylamino)-1-deoxy-D-ribulose 5-phosphate (R03509, EC 5.3.1.24). Catalysed by phosphoribosylanthranilate isomerase: PJ18_01685.
(4) 1-(2-Carboxyphenylamino)-1-deoxy-D-ribulose 5-phosphate <=> Indoleglycerol phosphate. 1-(2-Carboxyphenylamino)-1-deoxy-D-ribulose 5-phosphate <=> Indoleglycerol phosphate + CO2 + H2O (R03508, EC 4.1.1.48). Catalysed by indole-3-glycerol phosphate synthase: PJ18_02480.
(5) Indoleglycerol phosphate <=> L-Tryptophan. L-Serine + Indoleglycerol phosphate <=> L-Tryptophan + D-Glyceraldehyde 3-phosphate + H2O (R02722, EC 4.2.1.20). Catalysed by tryptophan synthase alpha chain: PJ18_01695; tryptophan synthase beta chain: PJ18_01690.

## Threonine biosynthesis, aspartate => homoserine => threonine (module M00018, complete in this genome)
(1) L-Aspartate <=> 4-Phospho-L-aspartate. ATP + L-Aspartate <=> ADP + 4-Phospho-L-aspartate (R00480, EC 2.7.2.4). Catalysed by aspartate kinase: PJ18_02910.
(2) 4-Phospho-L-aspartate <=> L-Aspartate 4-semialdehyde. L-Aspartate 4-semialdehyde + Orthophosphate + NADP+ <=> 4-Phospho-L-aspartate + NADPH + H+ (R02291, EC 1.2.1.11). Catalysed by aspartate-semialdehyde dehydrogenase: PJ18_05065.
(3) L-Aspartate 4-semialdehyde <=> L-Homoserine. L-Homoserine + NAD+ <=> L-Aspartate 4-semialdehyde + NADH + H+ (R01773, EC 1.1.1.3). Catalysed by homoserine dehydrogenase: PJ18_01235. Alternatively: L-Homoserine + NADP+ <=> L-Aspartate 4-semialdehyde + NADPH + H+ (R01775, EC 1.1.1.3). Catalysed by homoserine dehydrogenase: PJ18_01235.
(4) L-Homoserine <=> O-Phospho-L-homoserine. ATP + L-Homoserine <=> ADP + O-Phospho-L-homoserine (R01771, EC 2.7.1.39). Catalysed by homoserine kinase: PJ18_00680.
(5) O-Phospho-L-homoserine <=> L-Threonine. O-Phospho-L-homoserine + H2O <=> L-Threonine + Orthophosphate (R01466, EC 4.2.3.1). Catalysed by threonine synthase: PJ18_04005.

## Leucine biosynthesis, 2-oxoisovalerate => 2-oxoisocaproate (module M00432, complete in this genome)
(1) 3-Methyl-2-oxobutanoic acid + Acetyl-CoA <=> alpha-Isopropylmalate. alpha-Isopropylmalate + CoA <=> Acetyl-CoA + 3-Methyl-2-oxobutanoic acid + H2O (R01213, EC 2.3.3.13). Catalysed by 2-isopropylmalate synthase: PJ18_08735.
(2) alpha-Isopropylmalate <=> (2R,3S)-3-Isopropylmalate. alpha-Isopropylmalate <=> 2-Isopropylmaleate + H2O (R03968, EC 4.2.1.33). Catalysed by 3-isopropylmalate/(R)-2-methylmalate dehydratase large subunit: PJ18_08725; 3-isopropylmalate/(R)-2-methylmalate dehydratase small subunit: leuD (PJ18_08720). Then: (2R,3S)-3-Isopropylmalate <=> 2-Isopropylmaleate + H2O (R04001, EC 4.2.1.33). Catalysed by 3-isopropylmalate/(R)-2-methylmalate dehydratase large subunit: PJ18_08725; 3-isopropylmalate/(R)-2-methylmalate dehydratase small subunit: leuD.
(3) (2R,3S)-3-Isopropylmalate => 4-Methyl-2-oxopentanoate. (2R,3S)-3-Isopropylmalate + NAD+ <=> (2S)-2-Isopropyl-3-oxosuccinate + NADH + H+ (R04426, EC 1.1.1.85). Catalysed by 3-isopropylmalate dehydrogenase: PJ18_08730. Then: 4-Methyl-2-oxopentanoate + CO2 <=> (2S)-2-Isopropyl-3-oxosuccinate (R01652). Non-enzymatic.

## Cysteine biosynthesis, serine => cysteine (module M00021, complete in this genome)
(1) L-Serine <=> O-Acetyl-L-serine. L-Serine + Acetyl-CoA <=> O-Acetyl-L-serine + CoA (R00586, EC 2.3.1.30). Catalysed by serine O-acetyltransferase: PJ18_03760.
(2) O-Acetyl-L-serine + Hydrogen sulfide <=> L-Cysteine. O-Acetyl-L-serine + Hydrogen sulfide <=> L-Cysteine + Acetate (R00897, EC 2.5.1.47). Catalysed by cysteine synthase: PJ18_04475.

## Riboflavin biosynthesis, plants and bacteria, GTP => riboflavin/FMN/FAD (module M00125, partly present)
(1) GTP <=> 2,5-Diamino-6-(5-phospho-D-ribosylamino)pyrimidin-4(3H)-one. GTP + 4 H2O <=> Formate + 2,5-Diamino-6-(5-phospho-D-ribosylamino)pyrimidin-4(3H)-one + 2 Orthophosphate (R00425, EC 3.5.4.25). Catalysed by GTP cyclohydrolase II: PJ18_04925; 3,4-dihydroxy 2-butanone 4-phosphate synthase / GTP cyclohydrolase II: PJ18_02860.
(2) 2,5-Diamino-6-(5-phospho-D-ribosylamino)pyrimidin-4(3H)-one <=> 5-Amino-6-(5'-phosphoribosylamino)uracil. 2,5-Diamino-6-(5-phospho-D-ribosylamino)pyrimidin-4(3H)-one + H2O <=> 5-Amino-6-(5'-phosphoribosylamino)uracil + Ammonia (R03459, EC 3.5.4.26). Catalysed by diaminohydroxyphosphoribosylaminopyrimidine deaminase / 5-amino-6-(5-phosphoribosylamino)uracil reductase: PJ18_08215.
(3) 5-Amino-6-(5'-phosphoribosylamino)uracil <=> 5-Amino-6-(5'-phospho-D-ribitylamino)uracil. 5-Amino-6-(5'-phospho-D-ribitylamino)uracil + NADP+ <=> 5-Amino-6-(5'-phosphoribosylamino)uracil + NADPH + H+ (R03458, EC 1.1.1.193). Catalysed by diaminohydroxyphosphoribosylaminopyrimidine deaminase / 5-amino-6-(5-phosphoribosylamino)uracil reductase: PJ18_08215.
(4) 5-Amino-6-(5'-phospho-D-ribitylamino)uracil <=> 5-Amino-6-(1-D-ribitylamino)uracil. Reaction R07280. No gene is listed for this step.
(5) New starting compound: D-Ribulose 5-phosphate <=> L-3,4-Dihydroxybutan-2-one 4-phosphate. D-Ribulose 5-phosphate <=> L-3,4-Dihydroxybutan-2-one 4-phosphate + Formate (R07281, EC 4.1.99.12). Catalysed by 3,4-dihydroxy 2-butanone 4-phosphate synthase / GTP cyclohydrolase II: PJ18_02860.
(6) 5-Amino-6-(1-D-ribitylamino)uracil + L-3,4-Dihydroxybutan-2-one 4-phosphate <=> 6,7-Dimethyl-8-(D-ribityl)lumazine. 5-Amino-6-(1-D-ribitylamino)uracil + L-3,4-Dihydroxybutan-2-one 4-phosphate <=> 6,7-Dimethyl-8-(D-ribityl)lumazine + 2 H2O + Orthophosphate (R04457, EC 2.5.1.78). Catalysed by 6,7-dimethyl-8-ribityllumazine synthase: ribH (PJ18_01860).
(7) 6,7-Dimethyl-8-(D-ribityl)lumazine <=> Riboflavin. 2 6,7-Dimethyl-8-(D-ribityl)lumazine <=> Riboflavin + 5-Amino-6-(1-D-ribitylamino)uracil (R00066, EC 2.5.1.9). Catalysed by riboflavin synthase: PJ18_06020.
(8) Riboflavin <=> FMN. ATP + Riboflavin <=> ADP + FMN (R00549, EC 2.7.1.26). Catalysed by riboflavin kinase / FMN adenylyltransferase: PJ18_02945.
(9) FMN <=> FAD. ATP + FMN <=> Diphosphate + FAD (R00161, EC 2.7.7.2). Catalysed by riboflavin kinase / FMN adenylyltransferase: PJ18_02945.

## C5 isoprenoid biosynthesis, non-mevalonate pathway (module M00096, partly present)
(1) D-Glyceraldehyde 3-phosphate + Pyruvate <=> 1-Deoxy-D-xylulose 5-phosphate. Pyruvate + D-Glyceraldehyde 3-phosphate <=> 1-Deoxy-D-xylulose 5-phosphate + CO2 (R05636, EC 2.2.1.7). Catalysed by 1-deoxy-D-xylulose-5-phosphate synthase: PJ18_01540.
(2) 1-Deoxy-D-xylulose 5-phosphate <=> 2-C-Methyl-D-erythritol 4-phosphate. 2-C-Methyl-D-erythritol 4-phosphate + NADP+ <=> 1-Deoxy-D-xylulose 5-phosphate + NADPH + H+ (R05688, EC 1.1.1.267). Catalysed by 1-deoxy-D-xylulose-5-phosphate reductoisomerase: PJ18_06910.
(3) 2-C-Methyl-D-erythritol 4-phosphate <=> 4-(Cytidine 5'-diphospho)-2-C-methyl-D-erythritol. 2-C-Methyl-D-erythritol 4-phosphate + CTP <=> 4-(Cytidine 5'-diphospho)-2-C-methyl-D-erythritol + Diphosphate (R05633, EC 2.7.7.60). Catalysed by 2-C-methyl-D-erythritol 4-phosphate cytidylyltransferase / 2-C-methyl-D-erythritol 2,4-cyclodiphosphate synthase: PJ18_08120.
(4) 4-(Cytidine 5'-diphospho)-2-C-methyl-D-erythritol <=> 2-Phospho-4-(cytidine 5'-diphospho)-2-C-methyl-D-erythritol. 4-(Cytidine 5'-diphospho)-2-C-methyl-D-erythritol + ATP <=> 2-Phospho-4-(cytidine 5'-diphospho)-2-C-methyl-D-erythritol + ADP (R05634, EC 2.7.1.148). Catalysed by 4-diphosphocytidyl-2-C-methyl-D-erythritol kinase: PJ18_05475.
(5) 2-Phospho-4-(cytidine 5'-diphospho)-2-C-methyl-D-erythritol <=> 2-C-Methyl-D-erythritol 2,4-cyclodiphosphate. 2-Phospho-4-(cytidine 5'-diphospho)-2-C-methyl-D-erythritol <=> 2-C-Methyl-D-erythritol 2,4-cyclodiphosphate + CMP (R05637, EC 4.6.1.12). Catalysed by 2-C-methyl-D-erythritol 4-phosphate cytidylyltransferase / 2-C-methyl-D-erythritol 2,4-cyclodiphosphate synthase: PJ18_08120.
(6) 2-C-Methyl-D-erythritol 2,4-cyclodiphosphate <=> 1-Hydroxy-2-methyl-2-butenyl 4-diphosphate. 2-C-Methyl-D-erythritol 2,4-cyclodiphosphate + 2 Reduced ferredoxin <=> 1-Hydroxy-2-methyl-2-butenyl 4-diphosphate + H2O + 2 Oxidized ferredoxin (R08689, EC 1.17.7.1). Catalysed by (E)-4-hydroxy-3-methylbut-2-enyl-diphosphate synthase: PJ18_03390. Alternatively: 1-Hydroxy-2-methyl-2-butenyl 4-diphosphate + H2O + Oxidized flavodoxin <=> 2-C-Methyl-D-erythritol 2,4-cyclodiphosphate + Reduced flavodoxin (R10859, EC 1.17.7.3). Catalysed by (E)-4-hydroxy-3-methylbut-2-enyl-diphosphate synthase: PJ18_03390.
(7) 1-Hydroxy-2-methyl-2-butenyl 4-diphosphate <=> Isopentenyl diphosphate. 1-Hydroxy-2-methyl-2-butenyl 4-diphosphate + 2 Reduced ferredoxin + 2 H+ <=> Isopentenyl diphosphate + 2 Oxidized ferredoxin + H2O (R05884, EC 1.17.7.4). Catalysed by 4-hydroxy-3-methylbut-2-en-1-yl diphosphate reductase: PJ18_04390.
(8) Isopentenyl diphosphate <=> Dimethylallyl diphosphate. Reaction R01123. No gene is listed for this step.

## Lysine biosynthesis, DAP aminotransferase pathway, aspartate => lysine (module M00527, partly present)
(1) L-Aspartate <=> 4-Phospho-L-aspartate. Reaction R00480 (PJ18_02910), as in step 1 of module M00018.
(2) 4-Phospho-L-aspartate <=> L-Aspartate 4-semialdehyde. Reaction R02291 (PJ18_05065), as in step 2 of module M00018.
(3) L-Aspartate 4-semialdehyde <=> (2S,4S)-4-Hydroxy-2,3,4,5-tetrahydrodipicolinate. L-Aspartate 4-semialdehyde + Pyruvate <=> (2S,4S)-4-Hydroxy-2,3,4,5-tetrahydrodipicolinate + H2O (R10147, EC 4.3.3.7). Catalysed by 4-hydroxy-tetrahydrodipicolinate synthase: PJ18_03975.
(4) (2S,4S)-4-Hydroxy-2,3,4,5-tetrahydrodipicolinate <=> 2,3,4,5-Tetrahydrodipicolinate. 2,3,4,5-Tetrahydrodipicolinate + NAD+ + H2O <=> (2S,4S)-4-Hydroxy-2,3,4,5-tetrahydrodipicolinate + NADH + H+ (R04198, EC 1.17.1.8). Catalysed by 4-hydroxy-tetrahydrodipicolinate reductase: PJ18_01000. Alternatively: 2,3,4,5-Tetrahydrodipicolinate + NADP+ + H2O <=> (2S,4S)-4-Hydroxy-2,3,4,5-tetrahydrodipicolinate + NADPH + H+ (R04199, EC 1.17.1.8). Catalysed by 4-hydroxy-tetrahydrodipicolinate reductase: PJ18_01000.
(5) 2,3,4,5-Tetrahydrodipicolinate <=> LL-2,6-Diaminoheptanedioate. Reaction R07613. No gene is listed for this step.
(6) LL-2,6-Diaminoheptanedioate <=> meso-2,6-Diaminoheptanedioate (R02735, EC 5.1.1.7). Catalysed by diaminopimelate epimerase: PJ18_07760.
(7) meso-2,6-Diaminoheptanedioate <=> L-Lysine. meso-2,6-Diaminoheptanedioate <=> L-Lysine + CO2 (R00451, EC 4.1.1.20). Catalysed by diaminopimelate decarboxylase: PJ18_01505.

## Ornithine-ammonia cycle (module M00978, partly present)
(1) Ammonia <=> L-Glutamine. ATP + L-Glutamate + Ammonia <=> ADP + Orthophosphate + L-Glutamine (R00253, EC 6.3.1.2). Catalysed by glutamine synthetase: PJ18_03455.
(2) L-Glutamine <=> Carbamoyl phosphate. 2 ATP + L-Glutamine + HCO3- + H2O <=> 2 ADP + Orthophosphate + L-Glutamate + Carbamoyl phosphate (R00575, EC 6.3.5.5). Catalysed by carbamoyl-phosphate synthase large subunit: carB (PJ18_01340); carbamoyl-phosphate synthase small subunit: PJ18_07590.
(3) Carbamoyl phosphate <=> L-Citrulline. Carbamoyl phosphate + L-Ornithine <=> Orthophosphate + L-Citrulline (R01398, EC 2.1.3.3). Catalysed by ornithine carbamoyltransferase: PJ18_04915.
(4) L-Citrulline <=> N-(L-Arginino)succinate. ATP + L-Citrulline + L-Aspartate <=> AMP + Diphosphate + N-(L-Arginino)succinate (R01954, EC 6.3.4.5). Catalysed by argininosuccinate synthase: PJ18_03305.
(5) N-(L-Arginino)succinate <=> L-Arginine. N-(L-Arginino)succinate <=> Fumarate + L-Arginine (R01086, EC 4.3.2.1). Catalysed by argininosuccinate lyase: PJ18_04570.
(6) L-Arginine <=> CO2 + Ammonia. Reaction R13308. No gene is listed for this step.

## Glyoxylate cycle (module M00012, partly present)
(1) Acetyl-CoA + Oxaloacetate <=> Citrate. Citrate + CoA <=> Acetyl-CoA + H2O + Oxaloacetate (R00351, EC 2.3.3.1). Catalysed by citrate synthase: PJ18_08535.
(2) Citrate <=> cis-Aconitate. Citrate <=> cis-Aconitate + H2O (R01325, EC 4.2.1.3). Catalysed by aconitate hydratase 2 / 2-methylisocitrate dehydratase: PJ18_04115.
(3) cis-Aconitate <=> Isocitrate. Isocitrate <=> cis-Aconitate + H2O (R01900, EC 4.2.1.3). Catalysed by aconitate hydratase 2 / 2-methylisocitrate dehydratase: PJ18_04115.
(4) Isocitrate <=> Glyoxylate. Reaction R00479. No gene is listed for this step.
(5) Acetyl-CoA + Glyoxylate => (S)-Malate. Reaction R00472 or R00473 then R10612. No gene is listed for this step.
(6) (S)-Malate <=> Oxaloacetate. (S)-Malate + NAD+ <=> Oxaloacetate + NADH + H+ (R00342, EC 1.1.1.37). Catalysed by malate dehydrogenase: PJ18_02645.

## Pantothenate biosynthesis, valine/L-aspartate => pantothenate (module M00119, partly present)
(1) L-Valine <=> 3-Methyl-2-oxobutanoic acid. Reaction R01214 (PJ18_01295), as in step 5 of module M00019.
(2) 3-Methyl-2-oxobutanoic acid <=> 2-Dehydropantoate. 5,10-Methylenetetrahydrofolate + 3-Methyl-2-oxobutanoic acid + H2O <=> Tetrahydrofolate + 2-Dehydropantoate (R01226, EC 2.1.2.11). Catalysed by 3-methyl-2-oxobutanoate hydroxymethyltransferase: PJ18_01425.
(3) 2-Dehydropantoate <=> (R)-Pantoate. Reaction R02472. No gene is listed for this step.
(4) New starting compound: L-Aspartate <=> beta-Alanine. L-Aspartate <=> beta-Alanine + CO2 (R00489, EC 4.1.1.11). Catalysed by aspartate 1-decarboxylase: PJ18_01415.
(5) (R)-Pantoate + beta-Alanine <=> Pantothenate. ATP + (R)-Pantoate + beta-Alanine <=> AMP + Diphosphate + Pantothenate (R02473, EC 6.3.2.1). Catalysed by pantoate--beta-alanine ligase: PJ18_01420.

## C10-C20 isoprenoid biosynthesis, bacteria (module M00364, partly present)
(1) Dimethylallyl diphosphate + Isopentenyl diphosphate <=> Geranyl diphosphate. Dimethylallyl diphosphate + Isopentenyl diphosphate <=> Diphosphate + Geranyl diphosphate (R01658, EC 2.5.1.1). Catalysed by geranylgeranyl diphosphate synthase, type II: PJ18_08325.
(2) Geranyl diphosphate + Isopentenyl diphosphate <=> trans,trans-Farnesyl diphosphate. Geranyl diphosphate + Isopentenyl diphosphate <=> Diphosphate + trans,trans-Farnesyl diphosphate (R02003, EC 2.5.1.10). Catalysed by geranylgeranyl diphosphate synthase, type II: PJ18_08325.
(3) trans,trans-Farnesyl diphosphate + Isopentenyl diphosphate <=> Geranylgeranyl diphosphate. trans,trans-Farnesyl diphosphate + Isopentenyl diphosphate <=> Diphosphate + Geranylgeranyl diphosphate (R02061, EC 2.5.1.29). Catalysed by geranylgeranyl diphosphate synthase, type II: PJ18_08325.

## Further reactions
  trans-Anhydromevalonate 5-phosphate <=> Isopentenyl phosphate. trans-Anhydromevalonate 5-phosphate <=> Isopentenyl phosphate + CO2 (R12895, EC 4.1.1.126). Catalysed by flavin prenyltransferase: PJ18_03785.
  2-Phosphoglycolate <=> Glycolate. 2-Phosphoglycolate + H2O <=> Glycolate + Orthophosphate (R01334, EC 3.1.3.18). Catalysed by phosphoglycolate phosphatase: PJ18_06100, PJ18_07505.
  Glycolate + Oxygen <=> Glyoxylate + Hydrogen peroxide (R00475, EC 1.1.3.15). Catalysed by glycolate dehydrogenase FAD-linked subunit: PJ18_05995; glycolate dehydrogenase iron-sulfur subunit: PJ18_04900.
  Hydrogen peroxide <=> Oxygen. 2 Hydrogen peroxide <=> Oxygen + 2 H2O (R00009, EC 1.11.1.6). Catalysed by catalase: PJ18_07100.
  Glycine <=> L-Serine. 5,10-Methylenetetrahydrofolate + Glycine + H2O <=> Tetrahydrofolate + L-Serine (R00945, EC 2.1.2.1). Catalysed by glycine hydroxymethyltransferase: glyA (PJ18_01955).
  Demethylmenaquinol <=> Menaquinol. Demethylmenaquinol + S-Adenosyl-L-methionine <=> Menaquinol + S-Adenosyl-L-homocysteine (R09736, EC 2.1.1.163). Catalysed by demethylmenaquinone methyltransferase / 2-methoxy-6-polyprenyl-1,4-benzoquinol methylase: PJ18_01555.
  4-Hydroxybenzoate + all-trans-Polyprenyl diphosphate <=> 4-Hydroxy-3-polyprenylbenzoate. all-trans-Polyprenyl diphosphate + 4-Hydroxybenzoate <=> 4-Hydroxy-3-polyprenylbenzoate + Diphosphate (R05000, EC 2.5.1.39). Catalysed by 4-hydroxybenzoate polyprenyltransferase: ubiA (PJ18_01160).
  4-Hydroxy-3-polyprenylbenzoate <=> 2-Polyprenylphenol. 2-Polyprenylphenol + CO2 <=> 4-Hydroxy-3-polyprenylbenzoate (R04985, EC 4.1.1.98). Catalysed by 4-hydroxy-3-polyprenylbenzoate decarboxylase: PJ18_02715; flavin prenyltransferase: PJ18_03785.
  2-Methoxy-6-all-trans-polyprenyl-1,4-benzoquinol <=> 5-Methoxy-2-methyl-3-(all-trans-polyprenyl)benzene-1,4-diol. S-Adenosyl-L-methionine + 2-Methoxy-6-all-trans-polyprenyl-1,4-benzoquinol <=> S-Adenosyl-L-homocysteine + 5-Methoxy-2-methyl-3-(all-trans-polyprenyl)benzene-1,4-diol (R09737, EC 2.1.1.201). Catalysed by demethylmenaquinone methyltransferase / 2-methoxy-6-polyprenyl-1,4-benzoquinol methylase: PJ18_01555.
  D-Mannose 6-phosphate <=> D-Mannose 1-phosphate (R01818, EC 5.4.2.8). Catalysed by phosphomannomutase / phosphoglucomutase: PJ18_07190.
  Anthraniloyl-CoA <=> 2-Methylquinolin-4-ol. Anthraniloyl-CoA + 2 Malonyl-CoA <=> 2-Methylquinolin-4-ol + 3 CO2 + 3 CoA (R12049, EC 2.3.1.-). Catalysed by acyl carrier protein: PJ18_02180, PJ18_06715.
  Indoleglycerol phosphate <=> Indole. Indoleglycerol phosphate <=> Indole + D-Glyceraldehyde 3-phosphate (R02340, EC 4.2.1.20). Catalysed by tryptophan synthase alpha chain: PJ18_01695; tryptophan synthase beta chain: PJ18_01690.
  L-Methionine <=> S-Adenosyl-L-methionine. Orthophosphate + Diphosphate + S-Adenosyl-L-methionine <=> ATP + L-Methionine + H2O (R00177, EC 2.5.1.6). Catalysed by S-adenosylmethionine synthetase: PJ18_05435.
  dTDP-4-oxo-6-deoxy-D-glucose <=> dTDP-4-dehydro-beta-L-rhamnose (R06514, EC 5.1.3.13). Catalysed by dTDP-4-dehydrorhamnose 3,5-epimerase: PJ18_07320.
  Chorismate <=> Prephenate (R01715, EC 5.4.99.5). Catalysed by chorismate mutase / prephenate dehydratase: PJ18_01515.
